Vitamin B6 metabolism in Saccharomyces cerevisiae
Subsystem of Saccharomyces cerevisiae_ActSeekN--2459.900716071449-2881.031673918169 (SandraCastilloPriego/CarveFungi), a genome-scale metabolic model of Saccharomyces cerevisiae. It holds 8 reactions and 10 genes.
The model file names no subsystems; reactions are grouped by the subsystem or pathway that their identifiers have in BiGG, VMH, KEGG or MetaCyc, so a group may be only a fragment of its pathway.

1. pyridoxine:oxygen oxidoreductase (deaminating) (1.1.3.12|1.4.3.5)_1
   pyridoxine + dioxygen → pyridoxal + hydrogen peroxide  (cytosol)
   Genes: NP_011531.1 or NP_009591.1
   KEGG R01711

2. ATP:pyridoxal 5'-phosphotransferase (2.7.1.35)_1
   ATP(4-) + pyridoxal → ADP(3-) + H+ + pyridoxal 5'-phosphate(2-)  (cytosol)
   Genes: NP_010885.1 or NP_014424.1
   KEGG R00174

3. D-ribulose 5-phosphate.D-glyceraldehyde 3-phosphate pyridoxal 5'-phosphate-lyase (4.3.3.6)_1
   D-glyceraldehyde 3-phosphate(2-) + L-glutamine zwitterion + aldehydo-D-ribose 5-phosphate(2-) ⇌ L-glutamate + 3 H2O + H+ + phosphate + pyridoxal 5'-phosphate(2-)  (cytosol)
   Genes: NP_116596.1 or NP_013813.1 or NP_013814.1 or NP_014066.1 or NP_014065.1 or NP_116595.1
   KEGG R07456

4. Pyridoxamine:oxygen oxidoreductase (deaminating) (1.4.3.5)_1
   pyridoxaminium(1+) + H2O + dioxygen → pyridoxal + ammonium + hydrogen peroxide  (cytosol)
   Genes: NP_011531.1 or NP_009591.1
   KEGG R01710

5. ATP:pyridoxal 5'-phosphotransferase (2.7.1.35)_1
   ATP(4-) + pyridoxaminium(1+) → ADP(3-) + H+ + pyridoxamine 5'-phosphate(1-)  (cytosol)
   Genes: NP_010885.1 or NP_014424.1
   KEGG R02493

6. Pyridoxamine-5'-phosphate:oxygen oxidoreductase (deaminating) (1.4.3.5)_1
   pyridoxamine 5'-phosphate(1-) + H2O + dioxygen → hydrogen peroxide + ammonium + pyridoxal 5'-phosphate(2-)  (cytosol)
   Genes: NP_011531.1 or NP_009591.1
   KEGG R00277

7. ATP:pyridoxine 5'-phosphotransferase (2.7.1.35)_1
   ATP(4-) + pyridoxine → ADP(3-) + H+ + pyridoxine 5'-phosphate(2-)  (cytosol)
   Genes: NP_010885.1 or NP_014424.1
   KEGG R01909

8. Pyridoxine 5-phosphate:oxygen oxidoreductase (1.4.3.5)_1
   pyridoxine 5'-phosphate(2-) + dioxygen → pyridoxal 5'-phosphate(2-) + hydrogen peroxide  (cytosol)
   Genes: NP_011531.1 or NP_009591.1
   KEGG R00278